One subsystem of 1739529.0 (lanl/friendlyNets), a genome-scale metabolic model of Porphyromonas sp. HMSC077F02: 6 reactions and 5 genes.
The model file names no subsystems; reactions are grouped by the subsystem or pathway that their identifiers have in BiGG, VMH, KEGG or MetaCyc, so a group may be only a fragment of its pathway.

- L-Isoleucine + 2-Oxoglutarate <-> 3MOP + L-Glutamate in the cytosol. L-Isoleucine:2-oxoglutarate aminotransferase (EC 2.6.1.42), encoded by WP_026161687.1.
- L-Valine + 2-Oxoglutarate <-> 3-Methyl-2-oxobutanoate + L-Glutamate in the cytosol. L-Valine:2-oxoglutarate aminotransferase (EC 2.6.1.42, 2.6.1.6), encoded by WP_026161687.1.
- 2-Oxoglutarate + L-Leucine <-> 4MOP + L-Glutamate in the cytosol. L-Leucine:2-oxoglutarate aminotransferase (EC 2.6.1.42, 2.6.1.6, 2.6.1.67), encoded by WP_026161687.1.
- L-methylmalonyl-CoA <-> D-methylmalonyl-CoA in the cytosol. Methylmalonyl-CoA epimerase (EC 5.1.99.1), encoded by WP_018029302.1.
- L-methylmalonyl-CoA <-> Succinyl-CoA in the cytosol. (R)-Methylmalonyl-CoA CoA-carbonylmutase (EC 5.4.99.2), encoded by WP_070707069.1 or WP_021903276.1.
- Dimethylacryloyl-CoA + ATP + H2CO3 -> 3-Methylglutaconyl-CoA + ADP + Phosphate + H+ in the cytosol. 3-Methylcrotonoyl-CoA:carbon-dioxide ligase (ADP-forming) (EC 6.4.1.4), encoded by WP_070706416.1.

Genes: WP_026161687.1, WP_018029302.1, WP_070707069.1, WP_021903276.1, WP_070706416.1

Subsystem: Valine, leucine and isoleucine degradation